Path2Models BMID000000142249: Biosynthesis of vancomycin group antibiotics
Organism: Bacillus subtilis subsp. subtilis 6051-HGW
1 reaction and 1 gene.
The model assigns no subsystems; reactions are grouped by the KEGG pathway of their KEGG reaction, so a group may be only a fragment of its pathway. Arrows are two-way because the pipeline did not curate directions.

1. dTDPglucose 4,6-hydro-lyase, EC 4.2.1.46
   H2O + dTDP-4-dehydro-6-deoxy-alpha-D-glucose <=> dTDP-alpha-D-glucose  (intracellular)
   Genes: BSU6051_37830